One subsystem of SRR9275238.asm1 (Gibbons-Lab/2021_microbiome_course_data), a genome-scale metabolic model of an organism or community that the file does not name: 4 reactions and 1 gene.
The model file names no subsystems; reactions are grouped by the subsystem or pathway that their identifiers have in BiGG, VMH, KEGG or MetaCyc, so a group may be only a fragment of its pathway.

1. Hydroxymethylglutaryl CoA reductase, EC 1.1.1.34
   CoA + R Mevalonate + 2 NADP+ <-> 2 H+ + Hydroxymethylglutaryl CoA + 2 NADPH  (cytosol)

2. Mevalonate kinase  atp, EC 2.7.1.36
   ATP + R Mevalonate -> R 5 Phosphomevalonate + ADP + H+  (cytosol)
   Genes: k141_45_52

3. Phosphomevalonate kinase, EC 2.7.4.2
   R 5 Phosphomevalonate + ATP -> R 5 Diphosphomevalonate + ADP  (cytosol)

4. Diphosphomevalonate decarboxylase, EC 4.1.1.33
   R 5 Diphosphomevalonate + ATP -> ADP + CO2 + Isopentenyl diphosphate + Phosphate  (cytosol)

Subsystem: Sterol Biosynthesis